B_fragilis (behzadk/ParaGEM): Purine and Pyrimidine Biosynthesis
Organism: an organism or community that the file does not name
23 reactions and 25 genes.
The model file names no subsystems; reactions are grouped by the subsystem or pathway that their identifiers have in BiGG, VMH, KEGG or MetaCyc, so a group may be only a fragment of its pathway.

1. Adenylosuccinate synthase, EC 6.3.4.4
   L-Aspartate + GTP + IMP → N6-(1,2-Dicarboxyethyl)-AMP + GDP + 2 H+ + Phosphate  (cytosol)
   Genes: CAH08938_1

2. Adenylsuccinate lyase, EC 4.3.2.2
   N6-(1,2-Dicarboxyethyl)-AMP ⇌ AMP + Fumarate  (cytosol)
   Genes: CAH09472_1

3. Adenylosuccinate lyase, EC 4.3.2.2
   (S)-2-[5-Amino-1-(5-phospho-D-ribosyl)imidazole-4-carboxamido]succinate ⇌ 5-Amino-1-(5-Phospho-D-ribosyl)imidazole-4-carboxamide + Fumarate  (cytosol)
   Genes: CAH09472_1

4. Phosphoribosylaminoimidazolecarboxamide formyltransferase, EC 2.1.2.3
   10-Formyltetrahydrofolate + 5-Amino-1-(5-Phospho-D-ribosyl)imidazole-4-carboxamide ⇌ 5-Formamido-1-(5-phospho-D-ribosyl)imidazole-4-carboxamide + 5,6,7,8-Tetrahydrofolate  (cytosol)
   Genes: CAH08385_1 or CAH09594_1

5. IMP cyclohydrolase, EC 3.5.4.10
   H2O + IMP ⇌ 5-Formamido-1-(5-phospho-D-ribosyl)imidazole-4-carboxamide  (cytosol)
   Genes: CAH08385_1 or CAH09594_1

6. Phosphoribosylglycinamide formyltransferase, EC 2.1.2.2
   10-Formyltetrahydrofolate + N1-(5-Phospho-D-ribosyl)glycinamide ⇌ N2-Formyl-N1-(5-phospho-D-ribosyl)glycinamide + H+ + 5,6,7,8-Tetrahydrofolate  (cytosol)
   Genes: CAH05957_1 or CAH07920_1

7. Phosphoribosylformylglycinamidine synthase, EC 6.3.5.3
   ATP + N2-Formyl-N1-(5-phospho-D-ribosyl)glycinamide + L-Glutamine + H2O → ADP + 2-(Formamido)-N1-(5-phospho-D-ribosyl)acetamidine + L-Glutamate + H+ + Phosphate  (cytosol)
   Genes: CAH08849_1

8. Phosphoribosylaminoimidazole synthase, EC 6.3.3.1
   ATP + 2-(Formamido)-N1-(5-phospho-D-ribosyl)acetamidine → ADP + 5-amino-1-(5-phospho-D-ribosyl)imidazole + 2 H+ + Phosphate  (cytosol)
   Genes: CAH06576_1

9. Aspartate carbamoyltransferase, EC 2.1.3.2
   L-Aspartate + Carbamoyl phosphate → N-Carbamoyl-L-aspartate + H+ + Phosphate  (cytosol)
   Genes: CAH07956_1 or CAH08356_1 or (CAH07955_1 and CAH07956_1)

10. Dihydroorotase, EC 3.5.2.3
   (S)-Dihydroorotate + H2O ⇌ N-Carbamoyl-L-aspartate + H+  (cytosol)
   Genes: CAH08356_1 or CAH08660_1

11. CTP synthase (glutamine), EC 6.3.4.2
   ATP + L-Glutamine + H2O + UTP → ADP + CTP + L-Glutamate + 2 H+ + Phosphate  (cytosol)
   Genes: CAH08324_1

12. Dihydoorotic acid dehydrogenase (quinone8)
   (S)-Dihydroorotate + Ubiquinone-8 → Orotate + Ubiquinol-8  (cytosol)
   Genes: CAH07912_1

13. Orotate phosphoribosyltransferase, EC 2.4.2.10
   Orotidine 5'-phosphate + Diphosphate ⇌ Orotate + 5-Phospho-alpha-D-ribose 1-diphosphate  (cytosol)
   Genes: CAH06216_1

14. Glutamine phosphoribosyldiphosphate amidotransferase, EC 2.4.2.14
   L-Glutamine + H2O + 5-Phospho-alpha-D-ribose 1-diphosphate → L-Glutamate + Diphosphate + 5-Phospho-beta-D-ribosylamine  (cytosol)
   Genes: CAH07005_1 or CAH08358_1

15. Phosphoribosylglycinamide synthase, EC 6.3.4.13
   ATP + Glycine + 5-Phospho-beta-D-ribosylamine ⇌ ADP + N1-(5-Phospho-D-ribosyl)glycinamide + H+ + Phosphate  (cytosol)
   Genes: CAH05874_1

16. GAR transformylase-T, EC 2.1.2.-
   ATP + Formate + N1-(5-Phospho-D-ribosyl)glycinamide → ADP + N2-Formyl-N1-(5-phospho-D-ribosyl)glycinamide + H+ + Phosphate  (cytosol)
   Genes: CAH07920_1

17. Dihydroorotic acid (menaquinone-8)
   (S)-Dihydroorotate + Menaquinone 8 → Menaquinol 8 + Orotate  (cytosol)
   Genes: CAH07912_1 or (CAH08182_1 and CAH08183_1)

18. IMP dehydrogenase, EC 1.1.1.205
   H2O + IMP + NAD+ → H+ + NADH + Xanthosine 5'-phosphate  (cytosol)
   Genes: CAH09568_1

19. GMP synthase, EC 6.3.5.2
   ATP + Ammonium + Xanthosine 5'-phosphate → AMP + GMP + 2 H+ + Diphosphate  (cytosol)
   Genes: CAH06630_1

20. Guanylate kinase  GMPdATP, EC 2.7.4.8
   DATP + GMP ⇌ DADP + GDP  (cytosol)
   Genes: CAH09188_1

21. GMP synthase, EC 6.3.5.2
   ATP + L-Glutamine + H2O + Xanthosine 5'-phosphate → AMP + L-Glutamate + GMP + 2 H+ + Diphosphate  (cytosol)
   Genes: CAH06630_1

22. Orotidine-5'-phosphate decarboxylase, EC 4.1.1.23
   H+ + Orotidine 5'-phosphate → CO2 + UMP  (cytosol)
   Genes: CAH06574_1

23. Phosphoribosylaminoimidazolesuccinocarboxamide synthase, EC 6.3.2.6
   5-amino-1-(5-phospho-D-ribosyl)imidazole-4-carboxylate + L-Aspartate + ATP → (S)-2-[5-Amino-1-(5-phospho-D-ribosyl)imidazole-4-carboxamido]succinate + ADP + H+ + Phosphate  (cytosol)
   Genes: CAH06583_1

Genes: CAH09472_1, CAH08938_1, CAH08385_1, CAH09594_1, CAH07956_1, CAH08356_1, CAH07955_1, CAH08324_1, CAH07912_1, CAH08182_1, CAH08183_1, CAH08660_1, CAH05957_1, CAH07920_1, CAH09188_1, CAH07005_1, CAH08358_1, CAH06630_1, CAH09568_1, CAH06574_1, CAH06216_1, CAH05874_1, CAH06576_1, CAH06583_1, CAH08849_1